Cardiolipin Biosynthesis CL(18:1(9Z)/18:2(9Z,12Z)/20:3(11Z,14Z,17Z)/20:2(11Z,14Z)) (SMP0214881)

Organism: Homo sapiens
Category: Metabolite Pathway / Metabolic

Description
Cardiolipin (CL) is an important component of the inner mitochondrial membrane where it constitutes about 20% of the total lipid composition. It is essential for the optimal function of numerous enzymes that are involved in mitochondrial energy metabolism (Wikipedia). Cardiolipin biosynthesis occurs mainly in the mitochondria, but there also exists an alternative synthesis route for CDP-diacylglycerol that takes place in the endoplasmic reticulum. This second route may supplement this pathway. All membrane-localized enzymes are coloured dark green in the image. First, dihydroxyacetone phosphate (or glycerone phosphate) from glycolysis is used by the cytosolic enzyme glycerol-3-phosphate dehydrogenase [NAD(+)] to synthesize sn-glycerol 3-phosphate. Second, the mitochondrial outer membrane enzyme glycerol-3-phosphate acyltransferase esterifies an acyl-group to the sn-1 position of sn-glycerol 3-phosphate to form 1-acyl-sn-glycerol 3-phosphate (lysophosphatidic acid or LPA). Third, the enzyme 1-acyl-sn-glycerol-3-phosphate acyltransferase converts LPA into phosphatidic acid (PA or 1,2-diacyl-sn-glycerol 3-phosphate) by esterifying an acyl-group to the sn-2 position of the glycerol backbone. PA is then transferred to the inner mitochondrial membrane to continue cardiolipin synthesis. Fourth, magnesium-dependent phosphatidate cytidylyltransferase catalyzes the conversion of PA into CDP-diacylglycerol. Fifth, CDP-diacylglycerol--glycerol-3-phosphate 3-phosphatidyltransferase synthesizes phosphatidylglycerophosphate (PGP). Sixth, phosphatidylglycerophosphatase and protein-tyrosine phosphatase dephosphorylates PGP to form phosphatidylglycerol (PG). Last, cardiolipin synthase catalyzes the synthesis of cardiolipin by transferring a phosphatidyl group from a second CDP-diacylglycerol to PG. It requires a divalent metal cation cofactor.

Reactions among these elements
1. Dihydroxyacetone phosphate + NADH => Glycerol 3-phosphate + NAD; catalysed by Glycerol-3-phosphate dehydrogenase [NAD(+)], cytoplasmic (GPD1)
2. Oleoyl-CoA + Glycerol 3-phosphate => Coenzyme A + LysoPA(18:1(9Z)/0:0); catalysed by Glycerol-3-phosphate acyltransferase (GPAM), glycerol-3-phosphate acyltransferase
3. LysoPA(18:1(9Z)/0:0) + Linoleoyl-CoA => PA(18:1(9Z)/18:2(9Z,12Z)) + Coenzyme A; catalysed by 1-Acyl-sn-glycerol-3-phosphate acyltransferase epsilon (AGPAT5)
4. Cytidine triphosphate + PA(18:1(9Z)/18:2(9Z,12Z)) => Pyrophosphate + CDP-DG(18:1(9Z)/18:2(9Z,12Z)); catalysed by Phosphatidate cytidylyltransferase 2 (CDS2)
5. CDP-DG(18:1(9Z)/18:2(9Z,12Z)) + Glycerol 3-phosphate => PGP(18:1(9Z)/18:2(9Z,12Z)) + Cytidine monophosphate; catalysed by CDP-diacylglycerol--glycerol-3-phosphate 3-phosphatidyltransferase, mitochondrial (PGS1)

Proteins
Glycerol-3-phosphate dehydrogenase [NAD(+)], cytoplasmic (GPD1, P21695); 1-Acyl-sn-glycerol-3-phosphate acyltransferase epsilon (AGPAT5, Q9NUQ2); Phosphatidate cytidylyltransferase 2 (CDS2, O95674); CDP-diacylglycerol--glycerol-3-phosphate 3-phosphatidyltransferase, mitochondrial (PGS1, Q32NB8); Phosphatidylglycerophosphatase and protein-tyrosine phosphatase 1 (PTPMT1, Q8WUK0); Cardiolipin synthase (CRLS1, Q9UJA2); Glycerol-3-phosphate acyltransferase

Genes in the diagram
GPAM

Metabolites
CDP-DG(18:1(9Z)/18:2(9Z,12Z)); Coenzyme A; Cytidine monophosphate; Cytidine triphosphate; Dihydroxyacetone phosphate; Glycerol 3-phosphate; Hydrogen Ion; Linoleoyl-CoA; LysoPA(18:1(9Z)/0:0); NAD; NADH; Oleoyl-CoA; PA(18:1(9Z)/18:2(9Z,12Z)); PG(16:0/16:0); PGP(18:1(9Z)/18:2(9Z,12Z)); Phosphate; Pyrophosphate; Water

References
PMID 16678169, PMID 21173190, PMID 22409430, PMID 18238778, PMID 16460752, PMID 24549054, PMID 7772607, PMID 14702039, PMID 17974005